Lactobacillus plantarum strain TMW 1.277 (Tjmoutinho/Lactobacillus): Reactions with no subsystem (part 1 of 2)
Organism: Lactiplantibacillus plantarum
281 reactions and 242 genes.

1. N-Acyl-L-aspartate amidohydrolase, EC 3.5.1.15
   H2O + N-Acyl-L-aspartate <-> L-Aspartate + Carboxylic acid  (cytosol)
   Genes: 1590_._470_._peg_._2198

2. aminopeptidase, EC 3.4.13.18
   H2O + gly-asp-L <-> Glycine + L-Aspartate  (cytosol)
   Genes: 1590_._470_._peg_._218 or 1590_._470_._peg_._1325

3. Gly-Phe aminopeptidase, EC 3.4.11.2
   H2O + Gly-Phe <-> Glycine + L-Phenylalanine  (cytosol)
   Genes: 1590_._470_._peg_._218 or 1590_._470_._peg_._1325

4. aminopeptidase, EC 3.4.13.18
   H2O + L-alanylglycine <-> Glycine + L-Alanine  (cytosol)
   Genes: 1590_._470_._peg_._218 or 1590_._470_._peg_._1325

5. Gly-Try aminopeptidase, EC 3.4.11.2
   H2O + Gly-Tyr <-> Glycine + L-Tyrosine  (cytosol)
   Genes: 1590_._470_._peg_._218 or 1590_._470_._peg_._1325

6. aminopeptidase, EC 3.4.13.18
   H2O + Gly-Gln <-> Glycine + L-Glutamine  (cytosol)
   Genes: 1590_._470_._peg_._218 or 1590_._470_._peg_._1325

7. Gly-Cys aminopeptidase, EC 3.4.11.2
   H2O + Gly-Cys <-> Glycine + L-Cysteine  (cytosol)
   Genes: 1590_._470_._peg_._218 or 1590_._470_._peg_._1325

8. methionyl aminopeptidase
   H2O + gly-glu-L <-> L-Glutamate + Glycine  (cytosol)
   Genes: 1590_._470_._peg_._218 or 1590_._470_._peg_._1325

9. 10-Formyltetrahydrofolate:L-glutamate ligase (ADP-forming), EC 6.3.2.12, 6.3.2.17
   ATP + L-Glutamate + 10-Formyltetrahydrofolate -> ADP + Phosphate + H+ + 10-Formyl-THF-L-glutamate  (cytosol)
   Genes: (1590_._470_._peg_._1933 or 1590_._470_._peg_._2782) and (1590_._470_._peg_._1933 or 1590_._470_._peg_._2782)

10. methionyl aminopeptidase
   H2O + ala-L-glu-L <-> L-Glutamate + L-Alanine  (cytosol)
   Genes: 1590_._470_._peg_._218 or 1590_._470_._peg_._1325

11. 4-Hydroxy-L-glutamate:2-oxoglutarate aminotransferase, EC 2.6.1.23
   2-Oxoglutarate + 4-Hydroxy-L-glutamate <-> L-Glutamate + 4-Hydroxy-2-oxoglutarate  (cytosol)
   Genes: 1590_._470_._peg_._1075 or 1590_._470_._peg_._1173 or 1590_._470_._peg_._1175 or 1590_._470_._peg_._1459 or 1590_._470_._peg_._2251 or 1590_._470_._peg_._2252 or 1590_._470_._peg_._737

12. ATP:L-glutamate 1-phosphotransferase, EC 2.7.2.13
   ATP + L-Glutamate + H+ <-> ADP + L-Glutamyl 1-phosphate  (cytosol)
   Genes: 1590_._470_._peg_._659

13. GramPositiveBiomass auto biomass
   41.2914 ATP + 0.00793966 NAD + 0.00793966 NADP + 0.00793966 CoA + 0.00793966 FAD + 0.00793966 Pyridoxal phosphate + 0.00793966 S-Adenosyl-L-methionine + 0.261005 L-Glutamate + 0.00793966 Heme + 0.00793966 Mn2+ + 0.409331 Glycine + 0.00793966 Zn2+ + 0.267561 L-Alanine + 0.0424026 GTP + 0.323695 L-Lysine + 0.148326 L-Aspartate + 0.00793966 GSH + 0.00793966 Sulfate + 0.193398 L-Arginine + 0.0261242 CTP + 0.261005 L-Glutamine + 0.216753 L-Serine + 0.00793966 TPP + 0.00793966 Cu2+ + 0.113498 L-Methionine + 0.0282247 UTP + 0.00793966 Ca2+ + 0.0544956 L-Tryptophan + 0.176189 L-Phenylalanine + 41.257 H+ + 0.11104 L-Tyrosine + 0.056954 L-Cysteine + 0.00793966 Tetrahydrofolate + 0.00793966 Cl- + 0.34746 L-Leucine + 0.0149909 dATP + 0.00793966 Putrescine + 0.0819482 L-Histidine + 0.161028 L-Proline + 0.148326 L-Asparagine + 0.00793966 Co2+ + 0.307716 L-Valine + 0.186842 L-Threonine + 0.00793966 Calomide + 0.00793966 10-Formyltetrahydrofolate + 0.00793966 K+ + 0.00793966 Riboflavin + 0.0118841 dGTP + 0.00793966 Mg + 0.00793966 Spermidine + 0.270429 L-Isoleucine + 0.00793966 5-Methyltetrahydrofolate + 0.0118841 dCTP + 0.0149909 TTP + 0.00793966 Siroheme + 0.00180606 Bactoprenyl diphosphate + 0.00793966 Fe2+ + 0.00793966 fe3 + 0.00180606 tcam + 0.00793966 ACP + 0.00793966 2-Demethylmenaquinone 8 + 0.00793966 Menaquinone 8 + 0.00858713 phosphatidylethanolamine dioctadecanoyl + 0.00858713 Phosphatidylglycerol dioctadecanoyl + 0.00793966 Ubiquinone-8 + 0.00180606 Peptidoglycan polymer (n subunits) + 0.00180606 glycerol teichoic acid (n=45), linked, unsubstituted + 0.00180606 glycerol teichoic acid (n=45), linked, D-ala substituted + 0.00180606 glycerol teichoic acid (n=45), linked, glucose substituted + 0.00858713 Diisoheptadecanoylphosphatidylethanolamine + 0.00858713 Dianteisoheptadecanoylphosphatidylethanolamine + 0.00858713 Diisoheptadecanoylphosphatidylglycerol + 0.00858713 Dianteisoheptadecanoylphosphatidylglycerol + 0.00180606 Stearoyllipoteichoic acid (n=24), linked, unsubstituted + 0.00180606 Isoheptadecanoyllipoteichoic acid (n=24), linked, unsubstituted + 0.00180606 Anteisoheptadecanoyllipoteichoic acid (n=24), linked, unsubstituted + 0.00180606 Stearoyllipoteichoic acid (n=24), linked, glucose substituted + 0.00180606 Isoheptadecanoyllipoteichoic acid (n=24), linked, glucose substituted + 0.00180606 Anteisoheptadecanoyllipoteichoic acid (n=24), linked, glucose substituted + 0.00180606 Stearoyllipoteichoic acid (n=24), linked, N-acetyl-D-glucosamine + 0.00180606 Isoheptadecanoyllipoteichoic acid (n=24), linked, N-acetyl-D-glucosamine + 0.00180606 Anteisoheptadecanoyllipoteichoic acid (n=24), linked, N-acetyl-D-glucosamine + 0.00180606 Stearoyllipoteichoic acid (n=24), linked, D-alanine substituted + 0.00180606 Isoheptadecanoyllipoteichoic acid (n=24), linked, D-alanine substituted + 0.00180606 Anteisoheptadecanoyllipoteichoic acid (n=24), linked, D-alanine substituted + 0.00858713 Stearoylcardiolipin (B. subtilis) + 0.00858713 Isoheptadecanoylcardiolipin (B. subtilis) + 0.00858713 Anteisoheptadecanoylcardiolipin (B. subtilis) + Protein biosynthesis + DNA replication + RNA transcription -> 45.354 H2O + 41.257 ADP + 41.2491 Phosphate + 0.184896 PPi + 0.00793966 Dimethylbenzimidazole + 0.00793966 Cobinamide + Biomass + 0.00793966 apo-ACP + 0.00722423 Peptidoglycan polymer (n-1 subunits)  (cytosol)

14. Teichoic acid (glucose substituted) export, EC 3.6.3.40
   Prenol-45n teichoic acid-glucose substituted + Peptidoglycan polymer (n-1 subunits) <-> H+ + Undecaprenylphosphate + glycerol teichoic acid (n=45), linked, glucose substituted  (cytosol)
   Genes: 1590_._470_._peg_._302 and 1590_._470_._peg_._303

15. Teichoic acid (unsubstituted) export, EC 3.6.3.40
   Prenol-45n teichoic acid + Peptidoglycan polymer (n-1 subunits) <-> H+ + Undecaprenylphosphate + glycerol teichoic acid (n=45), linked, unsubstituted  (cytosol)
   Genes: 1590_._470_._peg_._302 and 1590_._470_._peg_._303

16. Teichoic acid (D-alanine substituted) export, EC 3.6.3.40
   Prenol-45n teichoic acid-alanine substituted + Peptidoglycan polymer (n-1 subunits) <-> H+ + Undecaprenylphosphate + glycerol teichoic acid (n=45), linked, D-ala substituted  (cytosol)
   Genes: 1590_._470_._peg_._302 and 1590_._470_._peg_._303

17. Peptidoglycan subunit synthesis
   Undecaprenyl-diphospho-N-acetylmuramoyl--N-acetylglucosamine-L-ala-D-glu-meso-2-6-diaminopimeloyl-D-ala-D-ala + Peptidoglycan polymer (n-1 subunits) <-> Bactoprenyl diphosphate + Peptidoglycan polymer (n subunits)  (cytosol)
   Genes: 1590_._470_._peg_._1178 or 1590_._470_._peg_._1470

18. methionyl aminopeptidase
   H2O + ala-L-Thr-L <-> L-Alanine + L-Threonine  (cytosol)
   Genes: 1590_._470_._peg_._218 or 1590_._470_._peg_._1325

19. aminopeptidase, EC 3.4.13.18
   H2O + Ala-Gln <-> L-Alanine + L-Glutamine  (cytosol)
   Genes: 1590_._470_._peg_._218 or 1590_._470_._peg_._1325

20. aminopeptidase, EC 3.4.13.18
   H2O + ala-L-asp-L <-> L-Alanine + L-Aspartate  (cytosol)
   Genes: 1590_._470_._peg_._218 or 1590_._470_._peg_._1325

21. aminopeptidase, EC 3.4.13.18
   H2O + Ala-His <-> L-Alanine + L-Histidine  (cytosol)
   Genes: 1590_._470_._peg_._218 or 1590_._470_._peg_._1325

22. methionyl aminopeptidase
   H2O + H+ + met-L-ala-L <-> L-Alanine + L-Methionine  (cytosol)
   Genes: 1590_._470_._peg_._218 or 1590_._470_._peg_._1325

23. aminopeptidase, EC 3.4.13.18
   H2O + Gly-Met <-> Glycine + L-Methionine  (cytosol)
   Genes: 1590_._470_._peg_._218 or 1590_._470_._peg_._1325

24. Gly-Leu aminopeptidase, EC 3.4.11.2
   H2O + Gly-Leu <-> Glycine + L-Leucine  (cytosol)
   Genes: 1590_._470_._peg_._218 or 1590_._470_._peg_._1325

25. Glycodeoxycholate amidohydrolase, EC 3.5.1.24
   H2O + Glycodeoxycholate <-> Glycine + Deoxycholate  (cytosol)
   Genes: 1590_._470_._peg_._1647

26. methionyl aminopeptidase
   H2O + gly-asn-L <-> Glycine + L-Asparagine  (cytosol)
   Genes: 1590_._470_._peg_._218 or 1590_._470_._peg_._1325

27. Taurodeoxycholate amidohydrolase, EC 3.5.1.24
   H2O + Taurodeoxycholate <-> Taurine + Deoxycholate  (cytosol)
   Genes: 1590_._470_._peg_._1647

28. L-Histidinol:NAD+ oxidoreductase, EC 1.1.1.23
   H2O + 2 NAD + L-Histidinol <-> 2 NADH + 3 H+ + L-Histidine  (cytosol)
   Genes: 1590_._470_._peg_._2160

29. thiazole phosphate synthesis
   ATP + L-Tyrosine + L-Cysteine + 1-deoxy-D-xylulose5-phosphate -> H2O + CO2 + PPi + AMP + L-Alanine + 2 H+ + 4-Methyl-5--2-phosphoethyl-thiazole + 4-Hydroxy-benzylalcohol  (cytosol)
   Genes: 1590_._470_._peg_._1809

30. O-Succinyl-L-homoserine succinate-lyase (adding cysteine), EC 2.5.1.48
   Succinate + H+ + Cystathionine <-> L-Cysteine + O-Succinyl-L-homoserine  (cytosol)
   Genes: 1590_._470_._peg_._2214

31. O-Acylcarnitine acylhydrolase, EC 3.1.1.28
   H2O + O-Acylcarnitine <-> Carboxylic acid + H+ + Carnitine  (cytosol)
   Genes: 1590_._470_._peg_._1841

32. rxn07056, EC 3.5.1.1, 3.5.1.12, 3.5.1.19
   H2O + Amide <-> NH3 + Carboxylic acid  (cytosol)
   Genes: 1590_._470_._peg_._2173 or 1590_._470_._peg_._2836 or 1590_._470_._peg_._2963 or 1590_._470_._peg_._56

33. palmitoyl-lipoteichoic acid synthesis (n=24), linked, glucose substituted, EC 2.4.1.52
   24 UDP-glucose + Palmitoyllipoteichoic acid (n=24), linked, unsubstituted <-> 24 UDP + Palmitoyllipoteichoic acid (n=24), linked, glucose substituted  (cytosol)
   Genes: 1590_._470_._peg_._1091

34. [Acyl-carrier-protein] acetyltransferase
   CoA + Myristoyl-ACP <-> Myristoyl-CoA + ACP  (cytosol)
   Genes: 1590_._470_._peg_._1398

35. stearyl-ACP:[acyl-carrier-protein] transferase, EC 2.3.1.3
   CoA + H+ + Octodecanoyl-ACP <-> strcoa + ACP  (cytosol)
   Genes: 1590_._470_._peg_._1398

36. 13-methyl-tetra-decanoyl-ACP:[acyl-carrier-protein] transferase, EC 2.3.1.0
   CoA + 2 H+ + 13-methyl-tetra-decanoyl-ACP <-> fa3coa + ACP  (cytosol)
   Genes: 1590_._470_._peg_._1398

37. 2-methylbutanoyl-CoA:[acyl-carrier-protein] transferase, EC 2.3.1.0
   2-Methylbutyryl-CoA + ACP <-> CoA + H+ + 2-methylbutyryl-ACP  (cytosol)
   Genes: 1590_._470_._peg_._1398

38. 4-methyl-3-oxo-hexanoyl-ACP:malonyl-[acyl-carrier-protein] C-acyltransferase (decarboxylating), EC 2.3.1.0
   Malonyl-acyl-carrierprotein- + 2-methylbutyryl-ACP -> CO2 + ACP + 4-methyl-3-oxo-hexanoyl-ACP  (cytosol)
   Genes: (1590_._470_._peg_._1396 or 1590_._470_._peg_._528) and 1590_._470_._peg_._1400

39. 2-methylpropionyl-CoA:[acyl-carrier-protein] transferase, EC 2.3.1.0
   Isobutyryl-CoA + ACP <-> CoA + H+ + isobutyryl-ACP  (cytosol)
   Genes: 1590_._470_._peg_._1398

40. 2-methylpropionyl-ACP:malonyl-[acyl-carrier-protein] C-acyltransferase (decarboxylating), EC 2.3.1.0
   Malonyl-acyl-carrierprotein- + isobutyryl-ACP -> CO2 + ACP + 4-methyl-3-oxo-pentanoyl-ACP  (cytosol)
   Genes: (1590_._470_._peg_._1396 or 1590_._470_._peg_._528) and 1590_._470_._peg_._1400

41. 14-methyl-hexa-decanoyl-ACP:[acyl-carrier-protein] transferase, EC 2.3.1.0
   CoA + 2 H+ + 14-methyl-hexa-decanoyl-ACP <-> fa12coa + ACP  (cytosol)
   Genes: 1590_._470_._peg_._1398

42. anteisoheptadecanoyl-glycerol-3-phosphate O-acyltransferase, EC 2.3.1.15
   Glycerol-3-phosphate + fa12coa -> CoA + 1-anteisoheptadecanoyl-sn-glycerol 3-phosphate  (cytosol)

43. anteisoheptadecanoyl-1-acylglycerol-3-phosphate O-acyltransferase, EC 2.3.1.51
   fa12coa + 1-anteisoheptadecanoyl-sn-glycerol 3-phosphate -> CoA + H+ + 1,2-dianteisoheptadecanoyl-sn-glycerol 3-phosphate  (cytosol)

44. anteisoheptadecanoyl-phosphatidate cytidylyltransferase, EC 2.7.7.41
   CTP + 1,2-dianteisoheptadecanoyl-sn-glycerol 3-phosphate <-> PPi + H+ + CDP-1,2-dianteisoheptadecanoylglycerol  (cytosol)
   Genes: 1590_._470_._peg_._1691

45. anteisoheptadecanoyl-CDPdiacylglycerol:sn-glycerol-3-phosphate 3-phosphatidyltransferase, EC 2.7.8.5
   Glycerol-3-phosphate + CDP-1,2-dianteisoheptadecanoylglycerol <-> CMP + Dianteisoheptadecanoylphosphatidylglycerophosphate  (cytosol)
   Genes: 1590_._470_._peg_._1918

46. anteisoheptadecanoyl-Phosphatidylglycerophosphate phosphohydrolase, EC 3.1.3.27
   H2O + Dianteisoheptadecanoylphosphatidylglycerophosphate -> Phosphate + H+ + Dianteisoheptadecanoylphosphatidylglycerol  (cytosol)

47. anteisoheptadecanoyl-cardiolipin synthase
   2 Dianteisoheptadecanoylphosphatidylglycerol -> Glycerol + Anteisoheptadecanoylcardiolipin (B. subtilis)  (cytosol)

48. Glycerophosphodiester phosphodiesterase (Glycerophosphoglycerol), EC 3.1.4.46
   H2O + Glycerophosphoglycerol <-> H+ + Glycerol-3-phosphate + Glycerol  (cytosol)
   Genes: 1590_._470_._peg_._1114 or 1590_._470_._peg_._1310 or 1590_._470_._peg_._2180

49. isopentadecanoyl-CDPdiacylglycerol:sn-glycerol-3-phosphate 3-phosphatidyltransferase, EC 2.7.8.5
   Glycerol-3-phosphate + CDP-1,2-diisopentadecanoylglycerol <-> CMP + Diisopentadecanoylphosphatidylglycerophosphate  (cytosol)
   Genes: 1590_._470_._peg_._1918

50. anteisopentadecanoyl-CDPdiacylglycerol:sn-glycerol-3-phosphate 3-phosphatidyltransferase, EC 2.7.8.5
   Glycerol-3-phosphate + CDP-1,2-dianteisopentadecanoylglycerol <-> CMP + Dianteisopentadecanoylphosphatidylglycerophosphate  (cytosol)
   Genes: 1590_._470_._peg_._1918

51. Phosphatidylglycerol synthase (n-C16:0), EC 2.7.8.5
   Glycerol-3-phosphate + CDP-1,2-dihexadecanoylglycerol <-> CMP + Phosphatidylglycerophosphate dihexadecanoyl  (cytosol)
   Genes: 1590_._470_._peg_._1918

52. Phosphatidylglycerol synthase (n-C18:1), EC 2.7.8.5
   Glycerol-3-phosphate + CDP-1,2-dioctadec-11-enoylglycerol <-> CMP + Phosphatidylglycerophosphate dioctadec-11-enoyl  (cytosol)
   Genes: 1590_._470_._peg_._1918

53. isohexadecanoyl-CDPdiacylglycerol:sn-glycerol-3-phosphate 3-phosphatidyltransferase, EC 2.7.8.5
   Glycerol-3-phosphate + CDP-1,2-diisohexadecanoylglycerol <-> CMP + Diisohexadecanoylphosphatidylglycerophosphate  (cytosol)
   Genes: 1590_._470_._peg_._1918

54. Phosphatidylglycerol synthase (n-C18:0), EC 2.7.8.5
   Glycerol-3-phosphate + CDP-1,2-dioctadecanoylglycerol <-> CMP + Phosphatidylglycerophosphate dioctadecanoyl  (cytosol)
   Genes: 1590_._470_._peg_._1918

55. Phosphatidylglycerol synthase (n-C14:1), EC 2.7.8.5
   Glycerol-3-phosphate + CDP-1,2-ditetradec-7-enoylglycerol <-> CMP + Phosphatidylglycerophosphate ditetradec-7-enoyl  (cytosol)
   Genes: 1590_._470_._peg_._1918

56. Phosphatidylglycerol synthase (n-C14:0), EC 2.7.8.5
   Glycerol-3-phosphate + CDP-1,2-ditetradecanoylglycerol <-> CMP + Phosphatidylglycerophosphate ditetradecanoyl  (cytosol)
   Genes: 1590_._470_._peg_._1918

57. isoheptadecanoyl-CDPdiacylglycerol:sn-glycerol-3-phosphate 3-phosphatidyltransferase, EC 2.7.8.5
   Glycerol-3-phosphate + CDP-1,2-diisoheptadecanoylglycerol <-> CMP + Diisoheptadecanoylphosphatidylglycerophosphate  (cytosol)
   Genes: 1590_._470_._peg_._1918

58. isoheptadecanoyl-Phosphatidylglycerophosphate phosphohydrolase, EC 3.1.3.27
   H2O + Diisoheptadecanoylphosphatidylglycerophosphate -> Phosphate + H+ + Diisoheptadecanoylphosphatidylglycerol  (cytosol)

59. isoheptadecanoyl-cardiolipin synthase
   2 Diisoheptadecanoylphosphatidylglycerol -> Glycerol + Isoheptadecanoylcardiolipin (B. subtilis)  (cytosol)

60. isotetradecanoyl-CDPdiacylglycerol:sn-glycerol-3-phosphate 3-phosphatidyltransferase, EC 2.7.8.5
   Glycerol-3-phosphate + CDP-1,2-diisotetradecanoylglycerol <-> CMP + Diisotetradecanoylphosphatidylglycerophosphate  (cytosol)
   Genes: 1590_._470_._peg_._1918

61. Phosphatidylglycerol synthase (n-C12:0), EC 2.7.8.5
   Glycerol-3-phosphate + CDP-1,2-didodecanoylglycerol <-> CMP + Phosphatidylglycerophosphate didodecanoyl  (cytosol)
   Genes: 1590_._470_._peg_._1918

62. Phosphatidylglycerol synthase (n-C16:1), EC 2.7.8.5
   Glycerol-3-phosphate + CDP-1,2-dihexadec-9-enoylglycerol <-> CMP + Phosphatidylglycerophosphate dihexadec-9-enoyl  (cytosol)
   Genes: 1590_._470_._peg_._1918

63. isoheptadecanoyl-glycerol-3-phosphate O-acyltransferase, EC 2.3.1.15
   Glycerol-3-phosphate + fa11coa -> CoA + 1-isoheptadecanoyl-sn-glycerol 3-phosphate  (cytosol)

64. isoheptadecanoyl-1-acylglycerol-3-phosphate O-acyltransferase, EC 2.3.1.51
   fa11coa + 1-isoheptadecanoyl-sn-glycerol 3-phosphate -> CoA + H+ + 1,2-diisoheptadecanoyl-sn-glycerol 3-phosphate  (cytosol)

65. isoheptadecanoyl-phosphatidate cytidylyltransferase, EC 2.7.7.41
   CTP + 1,2-diisoheptadecanoyl-sn-glycerol 3-phosphate <-> PPi + H+ + CDP-1,2-diisoheptadecanoylglycerol  (cytosol)
   Genes: 1590_._470_._peg_._1691

66. isoheptadecanoyl-CDPdiacylglycerol-serine O-phosphatidyltransferase, EC 2.7.8.8
   L-Serine + CDP-1,2-diisoheptadecanoylglycerol -> CMP + 2 H+ + Diisoheptadecanoylphosphatidylserine  (cytosol)

67. isoheptadecanoyl-phosphatidylserine decarboxylase, EC 4.1.1.65
   2 H+ + Diisoheptadecanoylphosphatidylserine -> CO2 + Diisoheptadecanoylphosphatidylethanolamine  (cytosol)

68. isoheptadecanoyl-phosphatidic acid phosphatase, EC 3.1.3.4
   H2O + 1,2-diisoheptadecanoyl-sn-glycerol 3-phosphate -> Phosphate + H+ + 1,2-Diisoheptadecanoyl-sn-glycerol  (cytosol)

69. isoheptadecanoyl-UDP-glucosyltransferase (monoglucosyl)
   UDP-glucose + 1,2-Diisoheptadecanoyl-sn-glycerol -> UDP + Monoglucosyl-1,2 diisoheptadecanoylglycerol  (cytosol)

70. isoheptadecanoyl-UDP-glucosyltransferase (diglucosyl)
   UDP-glucose + Monoglucosyl-1,2 diisoheptadecanoylglycerol -> UDP + Diglucosyl-1,2 diisoheptadecanoylglycerol  (cytosol)

71. isoheptadecanoyl-lipoteichoic acid synthesis (n=24), linked, unsubstituted, EC 2.7.8.12
   24 CDPglycerol + Diglucosyl-1,2 diisoheptadecanoylglycerol -> 24 CMP + 24 H+ + Isoheptadecanoyllipoteichoic acid (n=24), linked, unsubstituted  (cytosol)

72. isoheptadecanoyl-lipoteichoic acid synthesis (n=24), linked, glucose substituted, EC 2.4.1.52
   24 UDP-glucose + Isoheptadecanoyllipoteichoic acid (n=24), linked, unsubstituted <-> 24 UDP + Isoheptadecanoyllipoteichoic acid (n=24), linked, glucose substituted  (cytosol)
   Genes: 1590_._470_._peg_._1091

73. isoheptadecanoyl-lipoteichoic acid synthesis (n=24), unlinked, D-alanine substituted
   24 ATP + 24 D-Alanine + Isoheptadecanoyllipoteichoic acid (n=24), linked, unsubstituted -> 24 PPi + 24 AMP + 48 H+ + Isoheptadecanoyllipoteichoic acid (n=24), linked, D-alanine substituted  (cytosol)
   Genes: 1590_._470_._peg_._1661

74. isoheptadecanoyl-lipoteichoic acid synthesis (n=24), linked, N-acetylglucosamine substituted, EC 2.7.8.-
   24 UDP-N-acetylglucosamine + Isoheptadecanoyllipoteichoic acid (n=24), linked, unsubstituted -> 24 UDP + Isoheptadecanoyllipoteichoic acid (n=24), linked, N-acetyl-D-glucosamine  (cytosol)

75. Lysophospholipase L2 (2-acylglycerophosphotidate, n-C18:0), EC 3.1.1.5
   2 H+ + Glycerol-3-phosphate + ocdca -> H2O + 2-octadecanoyl-sn-glycerol 3-phosphate  (cytosol)

76. Phospholipase A1 (phosphatidate, n-C18:0) (periplasm), EC 3.1.1.32
   H+ + ocdca + 2-octadecanoyl-sn-glycerol 3-phosphate -> H2O + 1,2-dioctadecanoyl-sn-glycerol 3-phosphate  (cytosol)

77. CDP-diacylglycerol synthetase (n-C18:0), EC 2.7.7.41
   CTP + 1,2-dioctadecanoyl-sn-glycerol 3-phosphate <-> PPi + H+ + CDP-1,2-dioctadecanoylglycerol  (cytosol)
   Genes: 1590_._470_._peg_._1691

78. Phosphatidate phosphatase (n-C18:0), EC 3.1.3.4
   H2O + 1,2-dioctadecanoyl-sn-glycerol 3-phosphate -> Phosphate + H+ + 1,2-Diacyl-sn-glycerol dioctadecanoyl  (cytosol)

79. stearoyl-UDP-glucosyltransferase (monoglucosyl)
   UDP-glucose + 1,2-Diacyl-sn-glycerol dioctadecanoyl -> UDP + Monoglucosyl-1,2 distearoylglycerol  (cytosol)

80. stearoyl-UDP-glucosyltransferase (diglucosyl)
   UDP-glucose + Monoglucosyl-1,2 distearoylglycerol -> UDP + Diglucosyl-1,2 distearoylglycerol  (cytosol)

81. stearoyl-lipoteichoic acid synthesis (n=24), linked, unsubstituted, EC 2.7.8.12
   24 CDPglycerol + Diglucosyl-1,2 distearoylglycerol -> 24 CMP + 24 H+ + Stearoyllipoteichoic acid (n=24), linked, unsubstituted  (cytosol)

82. stearoyl-lipoteichoic acid synthesis (n=24), linked, glucose substituted, EC 2.4.1.52
   24 UDP-glucose + Stearoyllipoteichoic acid (n=24), linked, unsubstituted <-> 24 UDP + Stearoyllipoteichoic acid (n=24), linked, glucose substituted  (cytosol)
   Genes: 1590_._470_._peg_._1091

83. stearoyl-lipoteichoic acid synthesis (n=24), unlinked, D-alanine substituted
   24 ATP + 24 D-Alanine + Stearoyllipoteichoic acid (n=24), linked, unsubstituted -> 24 PPi + 24 AMP + 48 H+ + Stearoyllipoteichoic acid (n=24), linked, D-alanine substituted  (cytosol)
   Genes: 1590_._470_._peg_._1661

84. stearoyl-lipoteichoic acid synthesis (n=24), linked, N-acetylglucosamine substituted, EC 2.7.8.-
   24 UDP-N-acetylglucosamine + Stearoyllipoteichoic acid (n=24), linked, unsubstituted -> 24 UDP + Stearoyllipoteichoic acid (n=24), linked, N-acetyl-D-glucosamine  (cytosol)

85. anteisoheptadecanoyl-CDPdiacylglycerol-serine O-phosphatidyltransferase, EC 2.7.8.8
   L-Serine + CDP-1,2-dianteisoheptadecanoylglycerol -> CMP + 2 H+ + Dianteisoheptadecanoylphosphatidylserine  (cytosol)

86. anteisoheptadecanoyl-phosphatidylserine decarboxylase, EC 4.1.1.65
   2 H+ + Dianteisoheptadecanoylphosphatidylserine -> CO2 + Dianteisoheptadecanoylphosphatidylethanolamine  (cytosol)

87. anteisoheptadecanoyl-phosphatidic acid phosphatase, EC 3.1.3.4
   H2O + 1,2-dianteisoheptadecanoyl-sn-glycerol 3-phosphate -> Phosphate + H+ + 1,2-Dianteisoheptadecanoyl-sn-glycerol  (cytosol)

88. anteisoheptadecanoyl-UDP-glucosyltransferase (monoglucosyl)
   UDP-glucose + 1,2-Dianteisoheptadecanoyl-sn-glycerol -> UDP + Monoglucosyl-1,2 dianteisoheptadecanoylglycerol  (cytosol)

89. anteisoheptadecanoyl-UDP-glucosyltransferase (diglucosyl)
   UDP-glucose + Monoglucosyl-1,2 dianteisoheptadecanoylglycerol -> UDP + Diglucosyl-1,2 dianteisoheptadecanoylglycerol  (cytosol)

90. anteisoheptadecanoyl-lipoteichoic acid synthesis (n=24), linked, unsubstituted, EC 2.7.8.12
   24 CDPglycerol + Diglucosyl-1,2 dianteisoheptadecanoylglycerol -> 24 CMP + 24 H+ + Anteisoheptadecanoyllipoteichoic acid (n=24), linked, unsubstituted  (cytosol)

91. anteisoheptadecanoyl-lipoteichoic acid synthesis (n=24), linked, glucose substituted, EC 2.4.1.52
   24 UDP-glucose + Anteisoheptadecanoyllipoteichoic acid (n=24), linked, unsubstituted <-> 24 UDP + Anteisoheptadecanoyllipoteichoic acid (n=24), linked, glucose substituted  (cytosol)
   Genes: 1590_._470_._peg_._1091

92. anteisoheptadecanoyl-lipoteichoic acid synthesis (n=24), unlinked, D-alanine substituted
   24 ATP + 24 D-Alanine + Anteisoheptadecanoyllipoteichoic acid (n=24), linked, unsubstituted -> 24 PPi + 24 AMP + 48 H+ + Anteisoheptadecanoyllipoteichoic acid (n=24), linked, D-alanine substituted  (cytosol)
   Genes: 1590_._470_._peg_._1661

93. anteisoheptadecanoyl-lipoteichoic acid synthesis (n=24), linked, N-acetylglucosamine substituted, EC 2.7.8.-
   24 UDP-N-acetylglucosamine + Anteisoheptadecanoyllipoteichoic acid (n=24), linked, unsubstituted -> 24 UDP + Anteisoheptadecanoyllipoteichoic acid (n=24), linked, N-acetyl-D-glucosamine  (cytosol)

94. 12-methyl-tetra-decanoyl-ACP:[acyl-carrier-protein] transferase, EC 2.3.1.0
   CoA + 2 H+ + 12-methyl-tetra-decanoyl-ACP <-> fa4coa + ACP  (cytosol)
   Genes: 1590_._470_._peg_._1398

95. 12-methyl-tridecanoyl-ACP:[acyl-carrier-protein] transferase, EC 2.3.1.0
   CoA + 2 H+ + 12-methyl-tridecanoyl-ACP <-> fa1coa + ACP  (cytosol)
   Genes: 1590_._470_._peg_._1398

96. 15-methyl-hexa-decanoyl-ACP:[acyl-carrier-protein] transferase, EC 2.3.1.0
   CoA + 2 H+ + 15-methyl-hexa-decanoyl-ACP <-> fa11coa + ACP  (cytosol)
   Genes: 1590_._470_._peg_._1398

97. 14-methyl-pentadecanoyl-ACP:[acyl-carrier-protein] transferase, EC 2.3.1.0
   CoA + 2 H+ + 14-methyl-pentadecanoyl-ACP <-> fa6coa + ACP  (cytosol)
   Genes: 1590_._470_._peg_._1398

98. 3-methylbutanoyl-CoA:[acyl-carrier-protein] transferase, EC 2.3.1.0
   Isovaleryl-CoA + ACP <-> CoA + H+ + isovaleryl-ACP  (cytosol)
   Genes: 1590_._470_._peg_._1398

99. 3-methylbutanoyl-ACP:malonyl-[acyl-carrier-protein] C-acyltransferase (decarboxylating), EC 2.3.1.0
   Malonyl-acyl-carrierprotein- + isovaleryl-ACP -> CO2 + ACP + 5-methyl-3-oxo-hexanoyl-ACP  (cytosol)
   Genes: (1590_._470_._peg_._1396 or 1590_._470_._peg_._528) and 1590_._470_._peg_._1400

100. 5-methyl-3-oxo-hexanoyl-ACP:NADP+ oxidoreductase, EC 1.1.1.0
   NADPH + H+ + 5-methyl-3-oxo-hexanoyl-ACP -> NADP + 5-methyl-3-hydroxy-hexanoyl-ACP  (cytosol)

101. 5-methyl-3-hydroxy-hexanoyl-ACP hydro-lyase, EC 4.2.1.0
   5-methyl-3-hydroxy-hexanoyl-ACP -> H2O + 5-methyl-trans-hex-2-enoyl-ACP  (cytosol)

102. 5-methyl-trans-hex-2-enoyl-ACP:NAD+ oxidoreductase (A-specific), EC 1.3.1.0
   NADH + H+ + 5-methyl-trans-hex-2-enoyl-ACP -> NAD + 5-methyl-hexanoyl-ACP  (cytosol)
   Genes: 1590_._470_._peg_._1406

103. 5-methyl-hexanoyl-ACP:malonyl-[acyl-carrier-protein] C-acyltransferase (decarboxylating), EC 2.3.1.0
   Malonyl-acyl-carrierprotein- + 5-methyl-hexanoyl-ACP -> CO2 + ACP + 7-methyl-3-oxo-octanoyl-ACP  (cytosol)
   Genes: (1590_._470_._peg_._1396 or 1590_._470_._peg_._528) and 1590_._470_._peg_._1400

104. 7-methyl-3-oxo-octanoyl-ACP:NADP+ oxidoreductase, EC 1.1.1.0
   NADPH + H+ + 7-methyl-3-oxo-octanoyl-ACP -> NADP + 7-methyl-3-hydroxy-octanoyl-ACP  (cytosol)

105. 7-methyl-3-hydroxy-octanoyl-ACP hydro-lyase, EC 4.2.1.0
   7-methyl-3-hydroxy-octanoyl-ACP -> H2O + 7-methyl-trans-oct-2-enoyl-ACP  (cytosol)

106. 7-methyl-trans-oct-2-enoyl-ACP:NAD+ oxidoreductase (A-specific), EC 1.3.1.0
   NADH + H+ + 7-methyl-trans-oct-2-enoyl-ACP -> NAD + 7-methyl-octanoyl-ACP  (cytosol)
   Genes: 1590_._470_._peg_._1406

107. 7-methyl-octanoyl-ACP:malonyl-[acyl-carrier-protein] C-acyltransferase (decarboxylating), EC 2.3.1.0
   Malonyl-acyl-carrierprotein- + 7-methyl-octanoyl-ACP -> CO2 + ACP + 9-methyl-3-oxo-decanoyl-ACP  (cytosol)
   Genes: (1590_._470_._peg_._1396 or 1590_._470_._peg_._528) and 1590_._470_._peg_._1400

108. 9-methyl-3-oxo-decanoyl-ACP:NADP+ oxidoreductase, EC 1.1.1.0
   NADPH + H+ + 9-methyl-3-oxo-decanoyl-ACP -> NADP + 9-methyl-3-hydroxy-decanoyl-ACP  (cytosol)

109. 9-methyl-3-hydroxy-decanoyl-ACP hydro-lyase, EC 4.2.1.0
   9-methyl-3-hydroxy-decanoyl-ACP -> H2O + 9-methyl-trans-dec-2-enoyl-ACP  (cytosol)

110. 9-methyl-trans-dec-2-enoyl-ACP:NAD+ oxidoreductase (A-specific), EC 1.3.1.0
   NADH + H+ + 9-methyl-trans-dec-2-enoyl-ACP -> NAD + 9-methyl-decanoyl-ACP  (cytosol)
   Genes: 1590_._470_._peg_._1406

111. 9-methyl-decanoyl-ACP:malonyl-[acyl-carrier-protein] C-acyltransferase (decarboxylating), EC 2.3.1.0
   Malonyl-acyl-carrierprotein- + 9-methyl-decanoyl-ACP -> CO2 + ACP + 11-methyl-3-oxo-dodecanoyl-ACP  (cytosol)
   Genes: (1590_._470_._peg_._1396 or 1590_._470_._peg_._528) and 1590_._470_._peg_._1400

112. 11-methyl-3-oxo-dodecanoyl-ACP:NADP+ oxidoreductase, EC 1.1.1.0
   NADPH + H+ + 11-methyl-3-oxo-dodecanoyl-ACP -> NADP + 11-methyl-3-hydroxy-dodecanoyl-ACP  (cytosol)

113. 11-methyl-3-hydroxy-dodecanoyl-ACP hydro-lyase, EC 4.2.1.0
   11-methyl-3-hydroxy-dodecanoyl-ACP -> H2O + 11-methyl-trans-dodec-2-enoyl-ACP  (cytosol)

114. 11-methyl-trans-dodec-2-enoyl-ACP:NAD+ oxidoreductase (A-specific), EC 1.3.1.0
   NADH + H+ + 11-methyl-trans-dodec-2-enoyl-ACP -> NAD + 11-methyl-dodecanoyl-ACP  (cytosol)
   Genes: 1590_._470_._peg_._1406

115. 11-methyl-dodecanoyl-ACP:malonyl-[acyl-carrier-protein] C-acyltransferase (decarboxylating), EC 2.3.1.0
   Malonyl-acyl-carrierprotein- + 11-methyl-dodecanoyl-ACP -> CO2 + ACP + 13-methyl-3-oxo-tetra-decanoyl-ACP  (cytosol)
   Genes: (1590_._470_._peg_._1396 or 1590_._470_._peg_._528) and 1590_._470_._peg_._1400

116. 13-methyl-3-oxo-tetra-decanoyl-ACP:NADP+ oxidoreductase, EC 1.1.1.0
   NADPH + H+ + 13-methyl-3-oxo-tetra-decanoyl-ACP -> NADP + 13-methyl-3-hydroxy-tetra-decanoyl-ACP  (cytosol)

117. 13-methyl-3-hydroxy-tetra-decanoyl-ACP hydro-lyase, EC 4.2.1.0
   13-methyl-3-hydroxy-tetra-decanoyl-ACP -> H2O + 13-methyl-trans-tetra-dec-2-enoyl-ACP  (cytosol)

118. 13-methyl-trans-tetra-dec-2-enoyl-ACP:NAD+ oxidoreductase (A-specific), EC 1.3.1.0
   NADH + H+ + 13-methyl-trans-tetra-dec-2-enoyl-ACP -> NAD + 13-methyl-tetra-decanoyl-ACP  (cytosol)
   Genes: 1590_._470_._peg_._1406

119. 13-methyl-tetra-decanoyl-ACP:malonyl-[acyl-carrier-protein] C-acyltransferase (decarboxylating), EC 2.3.1.0
   Malonyl-acyl-carrierprotein- + 13-methyl-tetra-decanoyl-ACP -> CO2 + ACP + 15-methyl-3-oxo-hexa-decanoyl-ACP  (cytosol)
   Genes: (1590_._470_._peg_._1396 or 1590_._470_._peg_._528) and 1590_._470_._peg_._1400

120. 15-methyl-3-oxo-hexa-decanoyl-ACP:NADP+ oxidoreductase, EC 1.1.1.0
   NADPH + H+ + 15-methyl-3-oxo-hexa-decanoyl-ACP -> NADP + 15-methyl-3-hydroxy-hexa-decanoyl-ACP  (cytosol)

121. 15-methyl-3-hydroxy-hexa-decanoyl-ACP hydro-lyase, EC 4.2.1.0
   15-methyl-3-hydroxy-hexa-decanoyl-ACP -> H2O + 15-methyl-trans-hexa-dec-2-enoyl-ACP  (cytosol)

122. 15-methyl-trans-hexa-dec-2-enoyl-ACP:NAD+ oxidoreductase (A-specific), EC 1.3.1.0
   NADH + H+ + 15-methyl-trans-hexa-dec-2-enoyl-ACP -> NAD + 15-methyl-hexa-decanoyl-ACP  (cytosol)
   Genes: 1590_._470_._peg_._1406

123. 4-methyl-3-oxo-hexanoyl-ACP:NADP+ oxidoreductase, EC 1.1.1.0
   NADPH + H+ + 4-methyl-3-oxo-hexanoyl-ACP -> NADP + 4-methyl-3-hydroxy-hexanoyl-ACP  (cytosol)

124. 4-methyl-3-hydroxy-hexanoyl-ACP hydro-lyase, EC 4.2.1.0
   4-methyl-3-hydroxy-hexanoyl-ACP -> H2O + 4-methyl-trans-hex-2-enoyl-ACP  (cytosol)

125. 4-methyl-trans-hex-2-enoyl-ACP:NAD+ oxidoreductase (A-specific), EC 1.3.1.0
   NADH + H+ + 4-methyl-trans-hex-2-enoyl-ACP -> NAD + 4-methyl-hexanoyl-ACP  (cytosol)
   Genes: 1590_._470_._peg_._1406

126. 4-methyl-hexanoyl-ACP:malonyl-[acyl-carrier-protein] C-acyltransferase (decarboxylating), EC 2.3.1.0
   Malonyl-acyl-carrierprotein- + 4-methyl-hexanoyl-ACP -> CO2 + ACP + 6-methyl-3-oxo-octanoyl-ACP  (cytosol)
   Genes: (1590_._470_._peg_._1396 or 1590_._470_._peg_._528) and 1590_._470_._peg_._1400

127. 6-methyl-3-oxo-octanoyl-ACP:NADP+ oxidoreductase, EC 1.1.1.0
   NADPH + H+ + 6-methyl-3-oxo-octanoyl-ACP -> NADP + 6-methyl-3-hydroxy-octanoyl-ACP  (cytosol)

128. 6-methyl-3-hydroxy-octanoyl-ACP hydro-lyase, EC 4.2.1.0
   6-methyl-3-hydroxy-octanoyl-ACP -> H2O + 6-methyl-trans-oct-2-enoyl-ACP  (cytosol)

129. 6-methyl-trans-oct-2-enoyl-ACP:NAD+ oxidoreductase (A-specific), EC 1.3.1.0
   NADH + H+ + 6-methyl-trans-oct-2-enoyl-ACP -> NAD + 6-methyl-octanoyl-ACP  (cytosol)
   Genes: 1590_._470_._peg_._1406

130. 6-methyl-octanoyl-ACP:malonyl-[acyl-carrier-protein] C-acyltransferase (decarboxylating), EC 2.3.1.0
   Malonyl-acyl-carrierprotein- + 6-methyl-octanoyl-ACP -> CO2 + ACP + 8-methyl-3-oxo-decanoyl-ACP  (cytosol)
   Genes: (1590_._470_._peg_._1396 or 1590_._470_._peg_._528) and 1590_._470_._peg_._1400

131. 8-methyl-3-oxo-decanoyl-ACP:NADP+ oxidoreductase, EC 1.1.1.0
   NADPH + H+ + 8-methyl-3-oxo-decanoyl-ACP -> NADP + 8-methyl-3-hydroxy-decanoyl-ACP  (cytosol)

132. 8-methyl-3-hydroxy-decanoyl-ACP hydro-lyase, EC 4.2.1.0
   8-methyl-3-hydroxy-decanoyl-ACP -> H2O + 8-methyl-trans-dec-2-enoyl-ACP  (cytosol)

133. 8-methyl-trans-dec-2-enoyl-ACP:NAD+ oxidoreductase (A-specific), EC 1.3.1.0
   NADH + H+ + 8-methyl-trans-dec-2-enoyl-ACP -> NAD + 8-methyl-decanoyl-ACP  (cytosol)
   Genes: 1590_._470_._peg_._1406

134. 8-methyl-decanoyl-ACP:malonyl-[acyl-carrier-protein] C-acyltransferase (decarboxylating), EC 2.3.1.0
   Malonyl-acyl-carrierprotein- + 8-methyl-decanoyl-ACP -> CO2 + ACP + 10-methyl-3-oxo-dodecanoyl-ACP  (cytosol)
   Genes: (1590_._470_._peg_._1396 or 1590_._470_._peg_._528) and 1590_._470_._peg_._1400

135. 10-methyl-3-oxo-dodecanoyl-ACP:NADP+ oxidoreductase, EC 1.1.1.0
   NADPH + H+ + 10-methyl-3-oxo-dodecanoyl-ACP -> NADP + 10-methyl-3-hydroxy-dodecanoyl-ACP  (cytosol)

136. 10-methyl-3-hydroxy-dodecanoyl-ACP hydro-lyase, EC 4.2.1.0
   10-methyl-3-hydroxy-dodecanoyl-ACP -> H2O + 10-methyl-trans-dodec-2-enoyl-ACP  (cytosol)

137. 10-methyl-trans-dodec-2-enoyl-ACP:NAD+ oxidoreductase (A-specific), EC 1.3.1.0
   NADH + H+ + 10-methyl-trans-dodec-2-enoyl-ACP -> NAD + 10-methyl-dodecanoyl-ACP  (cytosol)
   Genes: 1590_._470_._peg_._1406

138. 10-methyl-dodecanoyl-ACP:malonyl-[acyl-carrier-protein] C-acyltransferase (decarboxylating), EC 2.3.1.0
   Malonyl-acyl-carrierprotein- + 10-methyl-dodecanoyl-ACP -> CO2 + ACP + 12-methyl-3-oxo-tetra-decanoyl-ACP  (cytosol)
   Genes: (1590_._470_._peg_._1396 or 1590_._470_._peg_._528) and 1590_._470_._peg_._1400

139. 12-methyl-3-oxo-tetra-decanoyl-ACP:NADP+ oxidoreductase, EC 1.1.1.0
   NADPH + H+ + 12-methyl-3-oxo-tetra-decanoyl-ACP -> NADP + 12-methyl-3-hydroxy-tetra-decanoyl-ACP  (cytosol)